SRR9219900.asm1 (Gibbons-Lab/2021_microbiome_course_data): Energy Production and Conversion
Organism: an organism or community that the file does not name
11 reactions and 9 genes.
The model file names no subsystems; reactions are grouped by the subsystem or pathway that their identifiers have in BiGG, VMH, KEGG or MetaCyc, so a group may be only a fragment of its pathway.

1. Salicin 6-phosphate glucohydrolase
   H2O + Salicin 6-phosphate <-> 2-(Hydroxymethyl)phenol + Beta D glucose 6 phosphate  (cytosol)
   Genes: k141_162_38

2. Acylphosphatase (2)
   Acetyl phosphate + H2O -> Acetate + H+ + Phosphate  (cytosol)
   Genes: k141_13_60

3. Acetyl-CoA synthetase
   Acetate + ATP + CoA -> Acetyl-CoA + AMP + Diphosphate  (cytosol)
   Genes: k141_175_63

4. Isocitrate:NADP+ oxidoreductase (decarboxylating)
   Isocitrate + NADP+ <-> H+ + NADPH + Oxalosuccinate  (cytosol)
   Genes: k141_12_103

5. Oxalosuccinate carboxy-lyase (2-oxoglutarate-forming)
   H+ + Oxalosuccinate -> 2-Oxoglutarate + CO2  (cytosol)
   Genes: k141_12_103

6. Lactate-quinone oxidoreductase
   L-Lactate + Menaquinone 7 -> Menaquinol 7 + Pyruvate  (cytosol)
   Genes: k141_93_65

7. Pyruvate:menaquinone oxidoreductase
   H2O + Menaquinone 7 + Pyruvate -> Acetate + CO2 + Menaquinol 7  (cytosol)
   Genes: k141_57_34

8. Malate dehydrogenase (menaquinone 7 as acceptor)
   L-Malate + Menaquinone 7 -> Menaquinol 7 + Oxaloacetate  (cytosol)
   Genes: k141_93_65

9. Phosphofructokinase (s7p)
   ATP + Sedoheptulose 7-phosphate -> ADP + Sedoheptulose 1,7-bisphosphate + H+  (cytosol)
   Genes: k141_114_52

10. Glyceraldehyde-3-phosphate dehydrogenase
   Glyceraldehyde 3-phosphate + NAD+ + Phosphate -> 3-Phospho-D-glyceroyl phosphate + NADH + H+  (cytosol)
   Genes: k141_94_31

11. Glyceraldehyde-3-phosphate dehydrogenase (NADP)
   3-Phospho-D-glyceroyl phosphate + NADPH + H+ -> Glyceraldehyde 3-phosphate + NADP+ + Phosphate  (cytosol)
   Genes: k141_162_65